Propanoate metabolism in Cryptobacterium curtum (strain ATCC 700683 / DSM 15641 / 12-3)
Subsystem of Path2Models BMID000000140575, a genome-scale metabolic model of Cryptobacterium curtum (strain ATCC 700683 / DSM 15641 / 12-3). It holds 7 reactions and 11 genes.
The model assigns no subsystems; reactions are grouped by the KEGG pathway of their KEGG reaction, so a group may be only a fragment of its pathway. Arrows are two-way because the pipeline did not curate directions.

1. Acetyl-CoA:carbon-dioxide ligase (ADP-forming), EC 6.4.1.2
   H(+) + malonyl-CoA(5-) + ADP + phosphate <=> acetyl-CoA(4-) + ATP + bicarbonate  (intracellular)
   Genes: Ccur_01970 or Ccur_01980 or Ccur_05230 or Ccur_11100

2. ATP:propanoate adenylyltransferase, EC 2.8.3.1, 6.2.1.1, 6.2.1.17
   H(+) + ATP + propionate <=> diphosphate(3-) + propanoyl-AMP(1-)  (intracellular)
   Genes: Ccur_07940

3. Propionyladenylate:CoA propionyltransferase, EC 6.2.1.1, 6.2.1.17
   H(+) + AMP + propionyl-CoA(4-) <=> CoA + propanoyl-AMP(1-)  (intracellular)
   Genes: Ccur_07940

4. ATP:propanoate phosphotransferase, EC 2.7.2.1, 2.7.2.15
   ATP + propionate <=> propanoyl phosphate + ADP  (intracellular)
   Genes: Ccur_06280

5. propanoyl-CoA:phosphate propanoyltransferase, EC 2.3.1.8, 2.3.1.n10
   CoA + propanoyl phosphate <=> propionyl-CoA(4-) + phosphate  (intracellular)
   Genes: Ccur_06290

6. 2-oxobutanoate:ferredoxin 2-oxidoreductase (CoA-propanoylating), EC 1.2.7.1, 1.2.7.2
   2 H(+) + CO(2) + 2 reduced ferredoxin + propionyl-CoA(4-) <=> CoA + 2-oxobutanoate + 2 oxidized ferredoxin  (intracellular)
   Genes: Ccur_08360 or Ccur_08370 or Ccur_08380

7. Propane-1,3-diol:NAD+ 1-oxidoreductase, EC 1.1.1.1, 1.1.1.202
   H(+) + NADH(2-) + propanal <=> propan-1-ol + NAD(+)  (intracellular)
   Genes: MetaCyc_GH4Z_86_MONOMER

Genes: Ccur_01970, Ccur_01980, Ccur_05230, Ccur_11100, Ccur_06290, Ccur_07940, Ccur_06280, Ccur_08360, Ccur_08370, Ccur_08380, MetaCyc_GH4Z_86_MONOMER